# O-Antigen nucleotide sugar biosynthesis - Chlamydia psittaci Mat116
KEGG pathway cpsa00541
Organism: Chlamydia psittaci Mat116 (Prokaryotes > Bacteria > Chlamydiota > Chlamydia)
The steps and any description are KEGG's general ones. This genome's genes are matched to them by orthology.
Class: Metabolism > Glycan biosynthesis and metabolism

CMP-KDO biosynthesis, ribulose-5P => CMP-KDO (module M00063, partly present):
Step 1: D-Ribulose 5-phosphate <=> D-Arabinose 5-phosphate. D-Arabinose 5-phosphate <=> D-Ribulose 5-phosphate (R01530, EC 5.3.1.13). Catalysed by arabinose-5-phosphate isomerase: AO9_01175.
Step 2: D-Arabinose 5-phosphate => 3-Deoxy-D-manno-octulosonate 8-phosphate. 3-Deoxy-D-manno-octulosonate 8-phosphate + Orthophosphate <=> Phosphoenolpyruvate + D-Arabinose 5-phosphate + H2O (R03254, EC 2.5.1.55). Catalysed by 2-dehydro-3-deoxyphosphooctonate aldolase (KDO 8-P synthase): AO9_00105.
Step 3: 3-Deoxy-D-manno-octulosonate 8-phosphate => 3-Deoxy-D-manno-octulosonate. Reaction R03350. No gene is listed for this step.
Step 4: 3-Deoxy-D-manno-octulosonate => CMP-3-deoxy-D-manno-octulosonate. CTP + 3-Deoxy-D-manno-octulosonate <=> Diphosphate + CMP-3-deoxy-D-manno-octulosonate (R03351, EC 2.7.7.38). Catalysed by 3-deoxy-manno-octulosonate cytidylyltransferase (CMP-KDO synthetase): AO9_03060.

Further reactions:
  N-Acetyl-alpha-D-glucosamine 1-phosphate => UDP-N-acetyl-alpha-D-glucosamine. UTP + N-Acetyl-alpha-D-glucosamine 1-phosphate <=> Diphosphate + UDP-N-acetyl-alpha-D-glucosamine (R00416, EC 2.7.7.23). Catalysed by UDP-N-acetylglucosamine/UDP-N-acetylgalactosamine diphosphorylase: AO9_04680; bifunctional UDP-N-acetylglucosamine pyrophosphorylase / glucosamine-1-phosphate N-acetyltransferase: AO9_05180.
